MGYG000315127.gff (ParkinsonLab/ChickenGIT_modeling): 4-nitrophenol degradation II
Organism: an organism or community that the file does not name
3 reactions and 1 gene.

1. 3-oxoadipate:NAD+ oxidoreductase (rxn02141_c0), EC 1.3.1.32
   H+ + NADH + Maleylacetate → NAD + 3-Oxoadipate  (cytosol)
   Genes: MGYG000315127_13_36934_38349
   KEGG R02988; MetaNetX MNXR107871

2. 3-oxoadipate:NADP+ oxidoreductase (rxn02142_c0), EC 1.3.1.32
   H+ + NADPH + Maleylacetate → NADP + 3-Oxoadipate  (cytosol)
   Genes: MGYG000315127_13_36934_38349
   KEGG R02989; MetaNetX MNXR107872

3. maleylacetate reductase (rxn16086_c0), EC 1.3.1.32
   H+ + NADH + 5-Methylmaleylacetate → NAD + 2-Methyl-3-oxoadipate  (cytosol)
   Genes: MGYG000315127_13_36934_38349